Fatty Acid Metabolism in Odoribacter splanchnicus DSM 20712
Subsystem of KBase model GCF_000190535.1, a genome-scale metabolic model of Odoribacter splanchnicus DSM 20712. It holds 3 reactions.
The model file names no subsystems; reactions are grouped by the subsystem or pathway that their identifiers have in BiGG, VMH, KEGG or MetaCyc, so a group may be only a fragment of its pathway.

1. Fatty acid oxidation (n-C16:1) (rxn10663_c0)
   7 NADH + PPi + AMP + 8 Acetyl-CoA + 2 H+ + 6 FADH2 => 7 H2O + ATP + 7 NAD + 8 CoA + 6 FAD + hexadecenoate  (cytosol)

2. fatty acid synthase (n-C16:1) (rxn10665_c0)
   3 H2O + 3 NADP + CoA + CO2 + hexadecenoate => 3 NADPH + O2 + 4 H+ + Malonyl-CoA + Myristic acid  (cytosol)

3. stearoyl-CoA desaturase (n-C18:0CoA -> n-C18:1CoA) (rxn09458_c0)
   2 H2O + NADP + Octadecenoyl-CoA => NADPH + O2 + 2 H+ + strcoa  (cytosol)